L-citrulline biosynthesis in Acutalibacter muris
Subsystem of KB18 (AGStecher/OMM12-Resource), a genome-scale metabolic model of Acutalibacter muris. It holds 6 reactions and 4 genes.

1. L-Glutamine amidohydrolase (rxn00189_c0), EC 3.5.1.38, 3.5.1.2
   H2O + L-Glutamine => L-Glutamate + NH3  (cytosol)
   Genes: QQR29013_1
   KEGG R00256; MetaNetX MNXR100030

2. ATP:L-glutamate 5-phosphotransferase (rxn00179_c0), EC 2.7.2.11
   ATP + L-Glutamate <=> ADP + L-Glutamyl 5-phosphate  (cytosol)
   Genes: QQR29629_1
   KEGG R00239; MetaNetX MNXR100277

3. L-glutamate-5-semialdehyde:NADP+ 5-oxidoreductase (phosphorylating) (rxn02373_c0), EC 1.2.1.41
   H+ + NADPH + L-Glutamyl 5-phosphate => Phosphate + NADP + L-Glutamate5-semialdehyde  (cytosol)
   Genes: QQR29628_1
   KEGG R03313; MetaNetX MNXR99896

4. Carbamoyl-phosphate:L-ornithine carbamoyltransferase (rxn01019_c0), EC 2.1.3.3
   Carbamoylphosphate + Ornithine => H+ + Phosphate + Citrulline  (cytosol)
   Genes: QQR29987_1
   KEGG R01398; MetaNetX MNXR102137

5. D-Glutamine amidohydrolase (rxn01153_c0), EC 3.5.1.38, 3.5.1.2
   H2O + D-Glutamine => NH3 + D-Glutamate  (cytosol)
   Genes: QQR29013_1
   KEGG R01579; MetaNetX MNXR107063

6. (S)-4-Amino-5-oxopentanoate:NADP+ 5-oxidoreductase (rxn02990_c0), EC 1.2.1.41
   NADPH + L-Glutamyl 1-phosphate => Phosphate + NADP + L-Glutamate1-semialdehyde  (cytosol)
   Genes: QQR29628_1

Genes: QQR29629_1, QQR29013_1, QQR29987_1, QQR29628_1